One subsystem of EMBL GEMs Pediococcus pentosaceus ATCC 25745, a genome-scale metabolic model of Pediococcus pentosaceus ATCC 25745: 5 reactions and 1 gene.
The model file names no subsystems; reactions are grouped by the subsystem or pathway that their identifiers have in BiGG, VMH, KEGG or MetaCyc, so a group may be only a fragment of its pathway.

1. Ketogluconate transport via diffusion  extracellular to periplasm
   2-Dehydro-D-gluconate [extracellular space] <-> 2-Dehydro-D-gluconate [periplasm]

2. 3,4DHBZt2
   3,4-Dihydroxybenzoate [extracellular space] <-> 3,4-Dihydroxybenzoate [periplasm]

3. 3OXOADPt LPAREN ex RPAREN
   3-Oxoadipate [extracellular space] <-> 3-Oxoadipate [periplasm]

4. Benzyl alcohol transport via diffusion (extraorganism to periplasm)
   Benzyl alcohol [periplasm] <-> Benzyl alcohol [extracellular space]

5. 4-hydroxyphenylacetate transport via diffusion (extracellular to periplasm)
   4-Hydroxyphenylacetate [extracellular space] <-> 4-Hydroxyphenylacetate [periplasm]
   Genes: PEPE_RS00470 [WP_011672835_1]

Subsystem: Transport, Outer Membrane